# Cardiolipin Biosynthesis CL(15:0/i-18:0/i-19:0/20:0) (SMP0205399)

Organism: Homo sapiens
Category: Metabolite Pathway / Metabolic

## Description
Cardiolipin (CL) is an important component of the inner mitochondrial membrane where it constitutes about 20% of the total lipid composition. It is essential for the optimal function of numerous enzymes that are involved in mitochondrial energy metabolism (Wikipedia). Cardiolipin biosynthesis occurs mainly in the mitochondria, but there also exists an alternative synthesis route for CDP-diacylglycerol that takes place in the endoplasmic reticulum. This second route may supplement this pathway. All membrane-localized enzymes are coloured dark green in the image. First, dihydroxyacetone phosphate (or glycerone phosphate) from glycolysis is used by the cytosolic enzyme glycerol-3-phosphate dehydrogenase [NAD(+)] to synthesize sn-glycerol 3-phosphate. Second, the mitochondrial outer membrane enzyme glycerol-3-phosphate acyltransferase esterifies an acyl-group to the sn-1 position of sn-glycerol 3-phosphate to form 1-acyl-sn-glycerol 3-phosphate (lysophosphatidic acid or LPA). Third, the enzyme 1-acyl-sn-glycerol-3-phosphate acyltransferase converts LPA into phosphatidic acid (PA or 1,2-diacyl-sn-glycerol 3-phosphate) by esterifying an acyl-group to the sn-2 position of the glycerol backbone. PA is then transferred to the inner mitochondrial membrane to continue cardiolipin synthesis. Fourth, magnesium-dependent phosphatidate cytidylyltransferase catalyzes the conversion of PA into CDP-diacylglycerol. Fifth, CDP-diacylglycerol--glycerol-3-phosphate 3-phosphatidyltransferase synthesizes phosphatidylglycerophosphate (PGP). Sixth, phosphatidylglycerophosphatase and protein-tyrosine phosphatase dephosphorylates PGP to form phosphatidylglycerol (PG). Last, cardiolipin synthase catalyzes the synthesis of cardiolipin by transferring a phosphatidyl group from a second CDP-diacylglycerol to PG. It requires a divalent metal cation cofactor.

## References
PMID 16678169, PMID 21173190, PMID 22409430, PMID 16460752, PMID 24549054, PMID 7772607, PMID 14702039, PMID 17974005